Glycerophospholipid metabolism in Saccharomyces cerevisiae S288C (part 4 of 5)
Subsystem of The Consensus Genome-Scale Metabolic Model of Yeast (SystemsBioinformatics/pub-data), a genome-scale metabolic model of Saccharomyces cerevisiae S288C. It holds 572 reactions and 41 genes.

329. MLCL (1-16:1, 2-18:1, 4-16:1):PC (1-18:1, 2-16:1) acyltransferase, mitochondrial membrane (r_2799), EC 2.3.1.23
   monolysocardiolipin (1-16:1, 2-18:1, 4-16:1) + phosphatidylcholine (1-18:1, 2-16:1) <-> cardiolipin (1-16:1, 2-18:1, 3-16:1, 4-16:1) + 1-acylglycerophosphocholine (18:1)  (mitochondrial membrane)
   Genes: TAZ1 [YPR140W]

330. MLCL (1-16:1, 2-18:1, 4-16:1):PC (1-18:1, 2-18:1) acyltransferase, mitochondrial membrane (r_2803), EC 2.3.1.23
   monolysocardiolipin (1-16:1, 2-18:1, 4-16:1) + phosphatidylcholine (1-18:1, 2-18:1) <-> cardiolipin (1-16:1, 2-18:1, 3-18:1, 4-16:1) + 1-acylglycerophosphocholine (18:1)  (mitochondrial membrane)
   Genes: TAZ1 [YPR140W]

331. MLCL (1-16:1, 2-18:1, 4-18:1):PC (1-18:1, 2-16:1) acyltransferase, mitochondrial membrane (r_2807), EC 2.3.1.23
   monolysocardiolipin (1-16:1, 2-18:1, 4-18:1) + phosphatidylcholine (1-18:1, 2-16:1) <-> cardiolipin (1-16:1, 2-18:1, 3-16:1, 4-18:1) + 1-acylglycerophosphocholine (18:1)  (mitochondrial membrane)
   Genes: TAZ1 [YPR140W]

332. CL (1-16:0, 2-18:1, 3-16:1, 4-18:1) phospholipase (1-position), mitochondrial membrane (r_2601), EC 3.5.1.-
   H2O + cardiolipin (1-16:0, 2-18:1, 3-16:1, 4-18:1) -> H+ + palmitate + monolysocardiolipin (2-18:1, 3-16:1, 4-18:1)  (mitochondrial membrane)
   Genes: CLD1 [YGR110W]

333. CL (1-16:0, 2-18:1, 3-18:1, 4-16:1) phospholipase (1-position), mitochondrial membrane (r_2599), EC 3.5.1.-
   H2O + cardiolipin (1-16:0, 2-18:1, 3-18:1, 4-16:1) -> H+ + palmitate + monolysocardiolipin (2-18:1, 3-18:1, 4-16:1)  (mitochondrial membrane)
   Genes: CLD1 [YGR110W]

334. CL (1-16:0, 2-18:1, 3-16:1, 4-16:1) phospholipase (1-position), mitochondrial membrane (r_2597), EC 3.5.1.-
   H2O + cardiolipin (1-16:0, 2-18:1, 3-16:1, 4-16:1) -> H+ + palmitate + monolysocardiolipin (2-18:1, 3-16:1, 4-16:1)  (mitochondrial membrane)
   Genes: CLD1 [YGR110W]

335. CL (1-18:0, 2-16:1, 3-16:1, 4-18:1) phospholipase (1-position), mitochondrial membrane (r_2595), EC 3.5.1.-
   H2O + cardiolipin (1-18:0, 2-16:1, 3-16:1, 4-18:1) -> H+ + monolysocardiolipin (2-16:1, 3-16:1, 4-18:1) + stearate  (mitochondrial membrane)
   Genes: CLD1 [YGR110W]

336. CL (1-18:0, 2-16:1, 3-18:1, 4-16:1) phospholipase (1-position), mitochondrial membrane (r_2593), EC 3.5.1.-
   H2O + cardiolipin (1-18:0, 2-16:1, 3-18:1, 4-16:1) -> H+ + monolysocardiolipin (2-16:1, 3-18:1, 4-16:1) + stearate  (mitochondrial membrane)
   Genes: CLD1 [YGR110W]

337. CL (1-18:0, 2-16:1, 3-16:1, 4-16:1) phospholipase (1-position), mitochondrial membrane (r_2591), EC 3.5.1.-
   H2O + cardiolipin (1-18:0, 2-16:1, 3-16:1, 4-16:1) -> H+ + monolysocardiolipin (2-16:1, 3-16:1, 4-16:1) + stearate  (mitochondrial membrane)
   Genes: CLD1 [YGR110W]

338. CL (1-16:0, 2-16:1, 3-16:1, 4-18:1) phospholipase (1-position), mitochondrial membrane (r_2589), EC 3.5.1.-
   H2O + cardiolipin (1-16:0, 2-16:1, 3-16:1, 4-18:1) -> H+ + palmitate + monolysocardiolipin (2-16:1, 3-16:1, 4-18:1)  (mitochondrial membrane)
   Genes: CLD1 [YGR110W]

339. CL (1-16:0, 2-16:1, 3-18:1, 4-16:1) phospholipase (1-position), mitochondrial membrane (r_2587), EC 3.5.1.-
   H2O + cardiolipin (1-16:0, 2-16:1, 3-18:1, 4-16:1) -> H+ + palmitate + monolysocardiolipin (2-16:1, 3-18:1, 4-16:1)  (mitochondrial membrane)
   Genes: CLD1 [YGR110W]

340. CL (1-16:0, 2-16:1, 3-16:1, 4-16:1) phospholipase (1-position), mitochondrial membrane (r_2585), EC 3.5.1.-
   H2O + cardiolipin (1-16:0, 2-16:1, 3-16:1, 4-16:1) -> H+ + palmitate + monolysocardiolipin (2-16:1, 3-16:1, 4-16:1)  (mitochondrial membrane)
   Genes: CLD1 [YGR110W]

341. CL (1-16:1, 2-18:1, 3-16:0, 4-18:1) phospholipase (3-position), mitochondrial membrane (r_2619), EC 3.5.1.-
   H2O + cardiolipin (1-16:1, 2-18:1, 3-16:0, 4-18:1) -> H+ + palmitate + monolysocardiolipin (1-16:1, 2-18:1, 4-18:1)  (mitochondrial membrane)
   Genes: CLD1 [YGR110W]

342. CL (1-16:1, 2-18:1, 3-18:0, 4-16:1) phospholipase (3-position), mitochondrial membrane (r_2618), EC 3.5.1.-
   H2O + cardiolipin (1-16:1, 2-18:1, 3-18:0, 4-16:1) -> H+ + stearate + monolysocardiolipin (1-16:1, 2-18:1, 4-16:1)  (mitochondrial membrane)
   Genes: CLD1 [YGR110W]

343. CL (1-16:1, 2-18:1, 3-16:0, 4-16:1) phospholipase (3-position), mitochondrial membrane (r_2617), EC 3.5.1.-
   H2O + cardiolipin (1-16:1, 2-18:1, 3-16:0, 4-16:1) -> H+ + palmitate + monolysocardiolipin (1-16:1, 2-18:1, 4-16:1)  (mitochondrial membrane)
   Genes: CLD1 [YGR110W]

344. CL (1-18:1, 2-16:1, 3-16:0, 4-18:1) phospholipase (3-position), mitochondrial membrane (r_2613), EC 3.5.1.-
   H2O + cardiolipin (1-18:1, 2-16:1, 3-16:0, 4-18:1) -> H+ + palmitate + monolysocardiolipin (1-18:1, 2-16:1, 4-18:1)  (mitochondrial membrane)
   Genes: CLD1 [YGR110W]

345. CL (1-16:1, 2-16:1, 3-16:0, 4-18:1) phospholipase (3-position), mitochondrial membrane (r_2607), EC 3.5.1.-
   H2O + cardiolipin (1-16:1, 2-16:1, 3-16:0, 4-18:1) -> H+ + palmitate + monolysocardiolipin (1-16:1, 2-16:1, 4-18:1)  (mitochondrial membrane)
   Genes: CLD1 [YGR110W]

346. CL (1-18:1, 2-16:1, 3-18:0, 4-16:1) phospholipase (3-position), mitochondrial membrane (r_2612), EC 3.5.1.-
   H2O + cardiolipin (1-18:1, 2-16:1, 3-18:0, 4-16:1) -> H+ + stearate + monolysocardiolipin (1-18:1, 2-16:1, 4-16:1)  (mitochondrial membrane)
   Genes: CLD1 [YGR110W]

347. CL (1-16:1, 2-16:1, 3-18:0, 4-16:1) phospholipase (3-position), mitochondrial membrane (r_2606), EC 3.5.1.-
   H2O + cardiolipin (1-16:1, 2-16:1, 3-18:0, 4-16:1) -> H+ + stearate + monolysocardiolipin (1-16:1, 2-16:1, 4-16:1)  (mitochondrial membrane)
   Genes: CLD1 [YGR110W]

348. CL (1-18:1, 2-16:1, 3-16:0, 4-16:1) phospholipase (3-position), mitochondrial membrane (r_2611), EC 3.5.1.-
   H2O + cardiolipin (1-18:1, 2-16:1, 3-16:0, 4-16:1) -> H+ + palmitate + monolysocardiolipin (1-18:1, 2-16:1, 4-16:1)  (mitochondrial membrane)
   Genes: CLD1 [YGR110W]

349. CL (1-16:1, 2-16:1, 3-16:0, 4-16:1) phospholipase (3-position), mitochondrial membrane (r_2605), EC 3.5.1.-
   H2O + cardiolipin (1-16:1, 2-16:1, 3-16:0, 4-16:1) -> H+ + palmitate + monolysocardiolipin (1-16:1, 2-16:1, 4-16:1)  (mitochondrial membrane)
   Genes: CLD1 [YGR110W]

350. CL (1-16:0, 2-16:1, 3-16:0, 4-16:1) phospholipase (3-position), mitochondrial membrane (r_2602), EC 3.5.1.-
   H2O + cardiolipin (1-16:0, 2-16:1, 3-16:0, 4-16:1) -> H+ + palmitate + monolysocardiolipin (1-16:0, 2-16:1, 4-16:1)  (mitochondrial membrane)
   Genes: CLD1 [YGR110W]

351. CL synthase (1-16:1, 2-16:1, 3-16:0, 4-16:1), mitochondrial membrane (r_2554), EC 2.7.8.41
   CDP-diacylglycerol (1-16:1, 2-16:1) + phosphatidylglycerol (1-16:0, 2-16:1) -> 2 H+ + CMP + cardiolipin (1-16:1, 2-16:1, 3-16:0, 4-16:1)  (mitochondrial membrane)
   Genes: CRD1 [YDL142C]
   Note: NOTES: model.S(1588,1246) curated (PR #222)

352. CL synthase (1-18:0, 2-16:1, 3-16:0, 4-16:1), mitochondrial membrane (r_2560), EC 2.7.8.41
   CDP-diacylglycerol (1-18:0, 2-16:1) + phosphatidylglycerol (1-16:0, 2-16:1) -> 2 H+ + CMP + cardiolipin (1-18:0, 2-16:1, 3-16:0, 4-16:1)  (mitochondrial membrane)
   Genes: CRD1 [YDL142C]
   Note: NOTES: model.S(1588,1252) curated (PR #222)

353. CL (1-18:0, 2-16:1, 3-16:0, 4-16:1) phospholipase (1-position), mitochondrial membrane (r_2590), EC 3.5.1.-
   H2O + cardiolipin (1-18:0, 2-16:1, 3-16:0, 4-16:1) -> H+ + monolysocardiolipin (2-16:1, 3-16:0, 4-16:1) + stearate  (mitochondrial membrane)
   Genes: CLD1 [YGR110W]

354. CL (1-18:0, 2-16:1, 3-16:0, 4-16:1) phospholipase (3-position), mitochondrial membrane (r_2608), EC 3.5.1.-
   H2O + cardiolipin (1-18:0, 2-16:1, 3-16:0, 4-16:1) -> H+ + palmitate + monolysocardiolipin (1-18:0, 2-16:1, 4-16:1)  (mitochondrial membrane)
   Genes: CLD1 [YGR110W]

355. CL synthase (1-18:1, 2-16:1, 3-16:0, 4-16:1), mitochondrial membrane (r_2566), EC 2.7.8.41
   CDP-diacylglycerol (1-18:1, 2-16:1) + phosphatidylglycerol (1-16:0, 2-16:1) -> 2 H+ + CMP + cardiolipin (1-18:1, 2-16:1, 3-16:0, 4-16:1)  (mitochondrial membrane)
   Genes: CRD1 [YDL142C]
   Note: NOTES: model.S(1588,1258) curated (PR #222)

356. CL synthase (1-16:0, 2-18:1, 3-16:0, 4-16:1), mitochondrial membrane (r_2572), EC 2.7.8.41
   CDP-diacylglycerol (1-16:0, 2-18:1) + phosphatidylglycerol (1-16:0, 2-16:1) -> 2 H+ + CMP + cardiolipin (1-16:0, 2-18:1, 3-16:0, 4-16:1)  (mitochondrial membrane)
   Genes: CRD1 [YDL142C]
   Note: NOTES: model.S(1588,1264) curated (PR #222)

357. CL (1-16:0, 2-18:1, 3-16:0, 4-16:1) phospholipase (1-position), mitochondrial membrane (r_2596), EC 3.5.1.-
   H2O + cardiolipin (1-16:0, 2-18:1, 3-16:0, 4-16:1) -> H+ + palmitate + monolysocardiolipin (2-18:1, 3-16:0, 4-16:1)  (mitochondrial membrane)
   Genes: CLD1 [YGR110W]

358. CL (1-16:0, 2-18:1, 3-16:0, 4-16:1) phospholipase (3-position), mitochondrial membrane (r_2614), EC 3.5.1.-
   H2O + cardiolipin (1-16:0, 2-18:1, 3-16:0, 4-16:1) -> H+ + palmitate + monolysocardiolipin (1-16:0, 2-18:1, 4-16:1)  (mitochondrial membrane)
   Genes: CLD1 [YGR110W]

359. CL synthase (1-16:1, 2-18:1, 3-16:0, 4-16:1), mitochondrial membrane (r_2578), EC 2.7.8.41
   CDP-diacylglycerol (1-16:1, 2-18:1) + phosphatidylglycerol (1-16:0, 2-16:1) -> 2 H+ + CMP + cardiolipin (1-16:1, 2-18:1, 3-16:0, 4-16:1)  (mitochondrial membrane)
   Genes: CRD1 [YDL142C]
   Note: NOTES: model.S(1588,1270) curated (PR #222)

360. PG phospholipase C (1-16:0, 2-16:1), mitochondrial membrane (r_3098), EC 3.1.4.-
   H2O + phosphatidylglycerol (1-16:0, 2-16:1) -> 2 H+ + glycerol 3-phosphate + diglyceride (1-16:0, 2-16:1)  (mitochondrial membrane)
   Genes: PGC1 [YPL206C]
   Note: NOTES: model.S(1588,1772) curated (PR #222)

361. phosphatidylglycerolphosphate synthase (1-16:1, 2-16:1), mitochondrial membrane (r_2537), EC 2.7.8.5
   CDP-diacylglycerol (1-16:1, 2-16:1) + glycerol 3-phosphate -> CMP + 3-(3-sn-phosphatidyl)-sn-glycerol 1-phosphate (1-16:1, 2-16:1)  (mitochondrial membrane)
   Genes: PGS1 [YCL004W]
   Note: NOTES: model.S(1588,1229) curated (PR #222)

362. PGP phosphatase (1-16:1, 2-16:1), mitochondrial membrane (r_2543), EC 3.1.3.27
   3-(3-sn-phosphatidyl)-sn-glycerol 1-phosphate (1-16:1, 2-16:1) + H2O -> 2 H+ + phosphate + phosphatidylglycerol (1-16:1, 2-16:1)  (mitochondrial membrane)
   Genes: GEP4 [YHR100C]
   Note: NOTES: model.S(1588,1235) curated (PR #222)

363. CL synthase (1-16:0, 2-16:1, 3-16:1, 4-16:1), mitochondrial membrane (r_2549), EC 2.7.8.41
   CDP-diacylglycerol (1-16:0, 2-16:1) + phosphatidylglycerol (1-16:1, 2-16:1) -> 2 H+ + CMP + cardiolipin (1-16:0, 2-16:1, 3-16:1, 4-16:1)  (mitochondrial membrane)
   Genes: CRD1 [YDL142C]
   Note: NOTES: model.S(1588,1241) curated (PR #222)

364. CL synthase (1-16:1, 2-16:1, 3-16:1, 4-16:1), mitochondrial membrane (r_2555), EC 2.7.8.41
   CDP-diacylglycerol (1-16:1, 2-16:1) + phosphatidylglycerol (1-16:1, 2-16:1) -> 2 H+ + CMP + cardiolipin (1-16:1, 2-16:1, 3-16:1, 4-16:1)  (mitochondrial membrane)
   Genes: CRD1 [YDL142C]
   Note: NOTES: model.S(1588,1247) curated (PR #222)

365. CL synthase (1-18:0, 2-16:1, 3-16:1, 4-16:1), mitochondrial membrane (r_2561), EC 2.7.8.41
   CDP-diacylglycerol (1-18:0, 2-16:1) + phosphatidylglycerol (1-16:1, 2-16:1) -> 2 H+ + CMP + cardiolipin (1-18:0, 2-16:1, 3-16:1, 4-16:1)  (mitochondrial membrane)
   Genes: CRD1 [YDL142C]
   Note: NOTES: model.S(1588,1253) curated (PR #222)

366. CL synthase (1-18:1, 2-16:1, 3-16:1, 4-16:1), mitochondrial membrane (r_2567), EC 2.7.8.41
   CDP-diacylglycerol (1-18:1, 2-16:1) + phosphatidylglycerol (1-16:1, 2-16:1) -> 2 H+ + CMP + cardiolipin (1-18:1, 2-16:1, 3-16:1, 4-16:1)  (mitochondrial membrane)
   Genes: CRD1 [YDL142C]
   Note: NOTES: model.S(1588,1259) curated (PR #222)

367. CL synthase (1-16:0, 2-18:1, 3-16:1, 4-16:1), mitochondrial membrane (r_2573), EC 2.7.8.41
   CDP-diacylglycerol (1-16:0, 2-18:1) + phosphatidylglycerol (1-16:1, 2-16:1) -> 2 H+ + CMP + cardiolipin (1-16:0, 2-18:1, 3-16:1, 4-16:1)  (mitochondrial membrane)
   Genes: CRD1 [YDL142C]
   Note: NOTES: model.S(1588,1265) curated (PR #222)

368. CL synthase (1-16:1, 2-18:1, 3-16:1, 4-16:1), mitochondrial membrane (r_2579), EC 2.7.8.41
   CDP-diacylglycerol (1-16:1, 2-18:1) + phosphatidylglycerol (1-16:1, 2-16:1) -> 2 H+ + CMP + cardiolipin (1-16:1, 2-18:1, 3-16:1, 4-16:1)  (mitochondrial membrane)
   Genes: CRD1 [YDL142C]
   Note: NOTES: model.S(1588,1271) curated (PR #222)

369. PG phospholipase C (1-16:1, 2-16:1), mitochondrial membrane (r_3099), EC 3.1.4.-
   H2O + phosphatidylglycerol (1-16:1, 2-16:1) -> 2 H+ + glycerol 3-phosphate + diglyceride (1-16:1, 2-16:1)  (mitochondrial membrane)
   Genes: PGC1 [YPL206C]
   Note: NOTES: model.S(1588,1773) curated (PR #222)

370. phosphatidylglycerolphosphate synthase (1-18:0, 2-16:1), mitochondrial membrane (r_2538), EC 2.7.8.5
   CDP-diacylglycerol (1-18:0, 2-16:1) + glycerol 3-phosphate -> CMP + 3-(3-sn-phosphatidyl)-sn-glycerol 1-phosphate (1-18:0, 2-16:1)  (mitochondrial membrane)
   Genes: PGS1 [YCL004W]
   Note: NOTES: model.S(1588,1230) curated (PR #222)

371. PGP phosphatase (1-18:0, 2-16:1), mitochondrial membrane (r_2544), EC 3.1.3.27
   3-(3-sn-phosphatidyl)-sn-glycerol 1-phosphate (1-18:0, 2-16:1) + H2O -> 2 H+ + phosphate + phosphatidylglycerol (1-18:0, 2-16:1)  (mitochondrial membrane)
   Genes: GEP4 [YHR100C]
   Note: NOTES: model.S(1588,1236) curated (PR #222)

372. CL synthase (1-16:0, 2-16:1, 3-18:0, 4-16:1), mitochondrial membrane (r_2550), EC 2.7.8.41
   CDP-diacylglycerol (1-16:0, 2-16:1) + phosphatidylglycerol (1-18:0, 2-16:1) -> 2 H+ + CMP + cardiolipin (1-16:0, 2-16:1, 3-18:0, 4-16:1)  (mitochondrial membrane)
   Genes: CRD1 [YDL142C]
   Note: NOTES: model.S(1588,1242) curated (PR #222)

373. CL (1-16:0, 2-16:1, 3-18:0, 4-16:1) phospholipase (1-position), mitochondrial membrane (r_2586), EC 3.5.1.-
   H2O + cardiolipin (1-16:0, 2-16:1, 3-18:0, 4-16:1) -> H+ + palmitate + monolysocardiolipin (2-16:1, 3-18:0, 4-16:1)  (mitochondrial membrane)
   Genes: CLD1 [YGR110W]

374. CL (1-16:0, 2-16:1, 3-18:0, 4-16:1) phospholipase (3-position), mitochondrial membrane (r_2603), EC 3.5.1.-
   H2O + cardiolipin (1-16:0, 2-16:1, 3-18:0, 4-16:1) -> H+ + stearate + monolysocardiolipin (1-16:0, 2-16:1, 4-16:1)  (mitochondrial membrane)
   Genes: CLD1 [YGR110W]

375. CL synthase (1-16:1, 2-16:1, 3-18:0, 4-16:1), mitochondrial membrane (r_2556), EC 2.7.8.41
   CDP-diacylglycerol (1-16:1, 2-16:1) + phosphatidylglycerol (1-18:0, 2-16:1) -> 2 H+ + CMP + cardiolipin (1-16:1, 2-16:1, 3-18:0, 4-16:1)  (mitochondrial membrane)
   Genes: CRD1 [YDL142C]
   Note: NOTES: model.S(1588,1248) curated (PR #222)

376. CL synthase (1-18:0, 2-16:1, 3-18:0, 4-16:1), mitochondrial membrane (r_2562), EC 2.7.8.41
   CDP-diacylglycerol (1-18:0, 2-16:1) + phosphatidylglycerol (1-18:0, 2-16:1) -> 2 H+ + CMP + cardiolipin (1-18:0, 2-16:1, 3-18:0, 4-16:1)  (mitochondrial membrane)
   Genes: CRD1 [YDL142C]
   Note: NOTES: model.S(1588,1254) curated (PR #222)

377. CL (1-18:0, 2-16:1, 3-18:0, 4-16:1) phospholipase (1-position), mitochondrial membrane (r_2592), EC 3.5.1.-
   H2O + cardiolipin (1-18:0, 2-16:1, 3-18:0, 4-16:1) -> H+ + monolysocardiolipin (2-16:1, 3-18:0, 4-16:1) + stearate  (mitochondrial membrane)
   Genes: CLD1 [YGR110W]

378. CL (1-18:0, 2-16:1, 3-18:0, 4-16:1) phospholipase (3-position), mitochondrial membrane (r_2609), EC 3.5.1.-
   H2O + cardiolipin (1-18:0, 2-16:1, 3-18:0, 4-16:1) -> H+ + stearate + monolysocardiolipin (1-18:0, 2-16:1, 4-16:1)  (mitochondrial membrane)
   Genes: CLD1 [YGR110W]

379. CL synthase (1-18:1, 2-16:1, 3-18:0, 4-16:1), mitochondrial membrane (r_2568), EC 2.7.8.41
   CDP-diacylglycerol (1-18:1, 2-16:1) + phosphatidylglycerol (1-18:0, 2-16:1) -> 2 H+ + CMP + cardiolipin (1-18:1, 2-16:1, 3-18:0, 4-16:1)  (mitochondrial membrane)
   Genes: CRD1 [YDL142C]
   Note: NOTES: model.S(1588,1260) curated (PR #222)

380. CL synthase (1-16:0, 2-18:1, 3-18:0, 4-16:1), mitochondrial membrane (r_2574), EC 2.7.8.41
   CDP-diacylglycerol (1-16:0, 2-18:1) + phosphatidylglycerol (1-18:0, 2-16:1) -> 2 H+ + CMP + cardiolipin (1-16:0, 2-18:1, 3-18:0, 4-16:1)  (mitochondrial membrane)
   Genes: CRD1 [YDL142C]
   Note: NOTES: model.S(1588,1266) curated (PR #222)

381. CL (1-16:0, 2-18:1, 3-18:0, 4-16:1) phospholipase (1-position), mitochondrial membrane (r_2598), EC 3.5.1.-
   H2O + cardiolipin (1-16:0, 2-18:1, 3-18:0, 4-16:1) -> H+ + palmitate + monolysocardiolipin (2-18:1, 3-18:0, 4-16:1)  (mitochondrial membrane)
   Genes: CLD1 [YGR110W]

382. CL (1-16:0, 2-18:1, 3-18:0, 4-16:1) phospholipase (3-position), mitochondrial membrane (r_2615), EC 3.5.1.-
   H2O + cardiolipin (1-16:0, 2-18:1, 3-18:0, 4-16:1) -> H+ + stearate + monolysocardiolipin (1-16:0, 2-18:1, 4-16:1)  (mitochondrial membrane)
   Genes: CLD1 [YGR110W]

383. CL synthase (1-16:1, 2-18:1, 3-18:0, 4-16:1), mitochondrial membrane (r_2580), EC 2.7.8.41
   CDP-diacylglycerol (1-16:1, 2-18:1) + phosphatidylglycerol (1-18:0, 2-16:1) -> 2 H+ + CMP + cardiolipin (1-16:1, 2-18:1, 3-18:0, 4-16:1)  (mitochondrial membrane)
   Genes: CRD1 [YDL142C]
   Note: NOTES: model.S(1588,1272) curated (PR #222)

384. PG phospholipase C (1-18:0, 2-16:1), mitochondrial membrane (r_3100), EC 3.1.4.-
   H2O + phosphatidylglycerol (1-18:0, 2-16:1) -> 2 H+ + glycerol 3-phosphate + diglyceride (1-18:0, 2-16:1)  (mitochondrial membrane)
   Genes: PGC1 [YPL206C]
   Note: NOTES: model.S(1588,1774) curated (PR #222)

385. phosphatidylglycerolphosphate synthase (1-18:1, 2-16:1), mitochondrial membrane (r_2539), EC 2.7.8.5
   CDP-diacylglycerol (1-18:1, 2-16:1) + glycerol 3-phosphate -> CMP + 3-(3-sn-phosphatidyl)-sn-glycerol 1-phosphate (1-18:1, 2-16:1)  (mitochondrial membrane)
   Genes: PGS1 [YCL004W]
   Note: NOTES: model.S(1588,1231) curated (PR #222)

386. PGP phosphatase (1-18:1, 2-16:1), mitochondrial membrane (r_2545), EC 3.1.3.27
   3-(3-sn-phosphatidyl)-sn-glycerol 1-phosphate (1-18:1, 2-16:1) + H2O -> 2 H+ + phosphate + phosphatidylglycerol (1-18:1, 2-16:1)  (mitochondrial membrane)
   Genes: GEP4 [YHR100C]
   Note: NOTES: model.S(1588,1237) curated (PR #222)

387. CL synthase (1-16:0, 2-16:1, 3-18:1, 4-16:1), mitochondrial membrane (r_2551), EC 2.7.8.41
   CDP-diacylglycerol (1-16:0, 2-16:1) + phosphatidylglycerol (1-18:1, 2-16:1) -> 2 H+ + CMP + cardiolipin (1-16:0, 2-16:1, 3-18:1, 4-16:1)  (mitochondrial membrane)
   Genes: CRD1 [YDL142C]
   Note: NOTES: model.S(1588,1243) curated (PR #222)

388. CL synthase (1-16:1, 2-16:1, 3-18:1, 4-16:1), mitochondrial membrane (r_2557), EC 2.7.8.41
   CDP-diacylglycerol (1-16:1, 2-16:1) + phosphatidylglycerol (1-18:1, 2-16:1) -> 2 H+ + CMP + cardiolipin (1-16:1, 2-16:1, 3-18:1, 4-16:1)  (mitochondrial membrane)
   Genes: CRD1 [YDL142C]
   Note: NOTES: model.S(1588,1249) curated (PR #222)

389. CL synthase (1-18:0, 2-16:1, 3-18:1, 4-16:1), mitochondrial membrane (r_2563), EC 2.7.8.41
   CDP-diacylglycerol (1-18:0, 2-16:1) + phosphatidylglycerol (1-18:1, 2-16:1) -> 2 H+ + CMP + cardiolipin (1-18:0, 2-16:1, 3-18:1, 4-16:1)  (mitochondrial membrane)
   Genes: CRD1 [YDL142C]
   Note: NOTES: model.S(1588,1255) curated (PR #222)

390. CL synthase (1-18:1, 2-16:1, 3-18:1, 4-16:1), mitochondrial membrane (r_2569), EC 2.7.8.41
   CDP-diacylglycerol (1-18:1, 2-16:1) + phosphatidylglycerol (1-18:1, 2-16:1) -> 2 H+ + CMP + cardiolipin (1-18:1, 2-16:1, 3-18:1, 4-16:1)  (mitochondrial membrane)
   Genes: CRD1 [YDL142C]
   Note: NOTES: model.S(1588,1261) curated (PR #222)

391. CL synthase (1-16:0, 2-18:1, 3-18:1, 4-16:1), mitochondrial membrane (r_2575), EC 2.7.8.41
   CDP-diacylglycerol (1-16:0, 2-18:1) + phosphatidylglycerol (1-18:1, 2-16:1) -> 2 H+ + CMP + cardiolipin (1-16:0, 2-18:1, 3-18:1, 4-16:1)  (mitochondrial membrane)
   Genes: CRD1 [YDL142C]
   Note: NOTES: model.S(1588,1267) curated (PR #222)

392. CL synthase (1-16:1, 2-18:1, 3-18:1, 4-16:1), mitochondrial membrane (r_2581), EC 2.7.8.41
   CDP-diacylglycerol (1-16:1, 2-18:1) + phosphatidylglycerol (1-18:1, 2-16:1) -> 2 H+ + CMP + cardiolipin (1-16:1, 2-18:1, 3-18:1, 4-16:1)  (mitochondrial membrane)
   Genes: CRD1 [YDL142C]
   Note: NOTES: model.S(1588,1273) curated (PR #222)

393. PG phospholipase C (1-18:1, 2-16:1), mitochondrial membrane (r_3101), EC 3.1.4.-
   H2O + phosphatidylglycerol (1-18:1, 2-16:1) -> 2 H+ + glycerol 3-phosphate + diglyceride (1-18:1, 2-16:1)  (mitochondrial membrane)
   Genes: PGC1 [YPL206C]
   Note: NOTES: model.S(1588,1775) curated (PR #222)

394. phosphatidylglycerolphosphate synthase (1-16:0, 2-18:1), mitochondrial membrane (r_2540), EC 2.7.8.5
   CDP-diacylglycerol (1-16:0, 2-18:1) + glycerol 3-phosphate -> CMP + 3-(3-sn-phosphatidyl)-sn-glycerol 1-phosphate (1-16:0, 2-18:1)  (mitochondrial membrane)
   Genes: PGS1 [YCL004W]
   Note: NOTES: model.S(1588,1232) curated (PR #222)

395. PGP phosphatase (1-16:0, 2-18:1), mitochondrial membrane (r_2546), EC 3.1.3.27
   3-(3-sn-phosphatidyl)-sn-glycerol 1-phosphate (1-16:0, 2-18:1) + H2O -> 2 H+ + phosphate + phosphatidylglycerol (1-16:0, 2-18:1)  (mitochondrial membrane)
   Genes: GEP4 [YHR100C]
   Note: NOTES: model.S(1588,1238) curated (PR #222)

396. CL synthase (1-16:0, 2-16:1, 3-16:0, 4-18:1), mitochondrial membrane (r_2552), EC 2.7.8.41
   CDP-diacylglycerol (1-16:0, 2-16:1) + phosphatidylglycerol (1-16:0, 2-18:1) -> 2 H+ + CMP + cardiolipin (1-16:0, 2-16:1, 3-16:0, 4-18:1)  (mitochondrial membrane)
   Genes: CRD1 [YDL142C]
   Note: NOTES: model.S(1588,1244) curated (PR #222)

397. CL (1-16:0, 2-16:1, 3-16:0, 4-18:1) phospholipase (1-position), mitochondrial membrane (r_2588), EC 3.5.1.-
   H2O + cardiolipin (1-16:0, 2-16:1, 3-16:0, 4-18:1) -> H+ + palmitate + monolysocardiolipin (2-16:1, 3-16:0, 4-18:1)  (mitochondrial membrane)
   Genes: CLD1 [YGR110W]

398. CL (1-16:0, 2-16:1, 3-16:0, 4-18:1) phospholipase (3-position), mitochondrial membrane (r_2604), EC 3.5.1.-
   H2O + cardiolipin (1-16:0, 2-16:1, 3-16:0, 4-18:1) -> H+ + palmitate + monolysocardiolipin (1-16:0, 2-16:1, 4-18:1)  (mitochondrial membrane)
   Genes: CLD1 [YGR110W]

399. CL synthase (1-16:1, 2-16:1, 3-16:0, 4-18:1), mitochondrial membrane (r_2558), EC 2.7.8.41
   CDP-diacylglycerol (1-16:1, 2-16:1) + phosphatidylglycerol (1-16:0, 2-18:1) -> 2 H+ + CMP + cardiolipin (1-16:1, 2-16:1, 3-16:0, 4-18:1)  (mitochondrial membrane)
   Genes: CRD1 [YDL142C]
   Note: NOTES: model.S(1588,1250) curated (PR #222)

400. CL synthase (1-18:0, 2-16:1, 3-16:0, 4-18:1), mitochondrial membrane (r_2564), EC 2.7.8.41
   CDP-diacylglycerol (1-18:0, 2-16:1) + phosphatidylglycerol (1-16:0, 2-18:1) -> 2 H+ + CMP + cardiolipin (1-18:0, 2-16:1, 3-16:0, 4-18:1)  (mitochondrial membrane)
   Genes: CRD1 [YDL142C]
   Note: NOTES: model.S(1588,1256) curated (PR #222)

401. CL (1-18:0, 2-16:1, 3-16:0, 4-18:1) phospholipase (1-position), mitochondrial membrane (r_2594), EC 3.5.1.-
   H2O + cardiolipin (1-18:0, 2-16:1, 3-16:0, 4-18:1) -> H+ + monolysocardiolipin (2-16:1, 3-16:0, 4-18:1) + stearate  (mitochondrial membrane)
   Genes: CLD1 [YGR110W]

402. CL (1-18:0, 2-16:1, 3-16:0, 4-18:1) phospholipase (3-position), mitochondrial membrane (r_2610), EC 3.5.1.-
   H2O + cardiolipin (1-18:0, 2-16:1, 3-16:0, 4-18:1) -> H+ + palmitate + monolysocardiolipin (1-18:0, 2-16:1, 4-18:1)  (mitochondrial membrane)
   Genes: CLD1 [YGR110W]

403. CL synthase (1-18:1, 2-16:1, 3-16:0, 4-18:1), mitochondrial membrane (r_2570), EC 2.7.8.41
   CDP-diacylglycerol (1-18:1, 2-16:1) + phosphatidylglycerol (1-16:0, 2-18:1) -> 2 H+ + CMP + cardiolipin (1-18:1, 2-16:1, 3-16:0, 4-18:1)  (mitochondrial membrane)
   Genes: CRD1 [YDL142C]
   Note: NOTES: model.S(1588,1262) curated (PR #222)

404. CL synthase (1-16:0, 2-18:1, 3-16:0, 4-18:1), mitochondrial membrane (r_2576), EC 2.7.8.41
   CDP-diacylglycerol (1-16:0, 2-18:1) + phosphatidylglycerol (1-16:0, 2-18:1) -> 2 H+ + CMP + cardiolipin (1-16:0, 2-18:1, 3-16:0, 4-18:1)  (mitochondrial membrane)
   Genes: CRD1 [YDL142C]
   Note: NOTES: model.S(1588,1268) curated (PR #222)

405. CL (1-16:0, 2-18:1, 3-16:0, 4-18:1) phospholipase (1-position), mitochondrial membrane (r_2600), EC 3.5.1.-
   H2O + cardiolipin (1-16:0, 2-18:1, 3-16:0, 4-18:1) -> H+ + palmitate + monolysocardiolipin (2-18:1, 3-16:0, 4-18:1)  (mitochondrial membrane)
   Genes: CLD1 [YGR110W]

406. CL (1-16:0, 2-18:1, 3-16:0, 4-18:1) phospholipase (3-position), mitochondrial membrane (r_2616), EC 3.5.1.-
   H2O + cardiolipin (1-16:0, 2-18:1, 3-16:0, 4-18:1) -> H+ + palmitate + monolysocardiolipin (1-16:0, 2-18:1, 4-18:1)  (mitochondrial membrane)
   Genes: CLD1 [YGR110W]

407. CL synthase (1-16:1, 2-18:1, 3-16:0, 4-18:1), mitochondrial membrane (r_2582), EC 2.7.8.41
   CDP-diacylglycerol (1-16:1, 2-18:1) + phosphatidylglycerol (1-16:0, 2-18:1) -> 2 H+ + CMP + cardiolipin (1-16:1, 2-18:1, 3-16:0, 4-18:1)  (mitochondrial membrane)
   Genes: CRD1 [YDL142C]
   Note: NOTES: model.S(1588,1274) curated (PR #222)

408. PG phospholipase C (1-16:0, 2-18:1), mitochondrial membrane (r_3102), EC 3.1.4.-
   H2O + phosphatidylglycerol (1-16:0, 2-18:1) -> 2 H+ + glycerol 3-phosphate + diglyceride (1-16:0, 2-18:1)  (mitochondrial membrane)
   Genes: PGC1 [YPL206C]
   Note: NOTES: model.S(1588,1776) curated (PR #222)

409. phosphatidylglycerolphosphate synthase (1-16:1, 2-18:1), mitochondrial membrane (r_2541), EC 2.7.8.5
   CDP-diacylglycerol (1-16:1, 2-18:1) + glycerol 3-phosphate -> CMP + 3-(3-sn-phosphatidyl)-sn-glycerol 1-phosphate (1-16:1, 2-18:1)  (mitochondrial membrane)
   Genes: PGS1 [YCL004W]
   Note: NOTES: model.S(1588,1233) curated (PR #222)

410. PGP phosphatase (1-16:1, 2-18:1), mitochondrial membrane (r_2547), EC 3.1.3.27
   3-(3-sn-phosphatidyl)-sn-glycerol 1-phosphate (1-16:1, 2-18:1) + H2O -> 2 H+ + phosphate + phosphatidylglycerol (1-16:1, 2-18:1)  (mitochondrial membrane)
   Genes: GEP4 [YHR100C]
   Note: NOTES: model.S(1588,1239) curated (PR #222)

411. CL synthase (1-16:0, 2-16:1, 3-16:1, 4-18:1), mitochondrial membrane (r_2553), EC 2.7.8.41
   CDP-diacylglycerol (1-16:0, 2-16:1) + phosphatidylglycerol (1-16:1, 2-18:1) -> 2 H+ + CMP + cardiolipin (1-16:0, 2-16:1, 3-16:1, 4-18:1)  (mitochondrial membrane)
   Genes: CRD1 [YDL142C]
   Note: NOTES: model.S(1588,1245) curated (PR #222)

412. CL synthase (1-16:1, 2-16:1, 3-16:1, 4-18:1), mitochondrial membrane (r_2559), EC 2.7.8.41
   CDP-diacylglycerol (1-16:1, 2-16:1) + phosphatidylglycerol (1-16:1, 2-18:1) -> 2 H+ + CMP + cardiolipin (1-16:1, 2-16:1, 3-16:1, 4-18:1)  (mitochondrial membrane)
   Genes: CRD1 [YDL142C]
   Note: NOTES: model.S(1588,1251) curated (PR #222)

413. CL synthase (1-18:0, 2-16:1, 3-16:1, 4-18:1), mitochondrial membrane (r_2565), EC 2.7.8.41
   CDP-diacylglycerol (1-18:0, 2-16:1) + phosphatidylglycerol (1-16:1, 2-18:1) -> 2 H+ + CMP + cardiolipin (1-18:0, 2-16:1, 3-16:1, 4-18:1)  (mitochondrial membrane)
   Genes: CRD1 [YDL142C]
   Note: NOTES: model.S(1588,1257) curated (PR #222)

414. CL synthase (1-18:1, 2-16:1, 3-16:1, 4-18:1), mitochondrial membrane (r_2571), EC 2.7.8.41
   CDP-diacylglycerol (1-18:1, 2-16:1) + phosphatidylglycerol (1-16:1, 2-18:1) -> 2 H+ + CMP + cardiolipin (1-18:1, 2-16:1, 3-16:1, 4-18:1)  (mitochondrial membrane)
   Genes: CRD1 [YDL142C]
   Note: NOTES: model.S(1588,1263) curated (PR #222)

415. CL synthase (1-16:0, 2-18:1, 3-16:1, 4-18:1), mitochondrial membrane (r_2577), EC 2.7.8.41
   CDP-diacylglycerol (1-16:0, 2-18:1) + phosphatidylglycerol (1-16:1, 2-18:1) -> 2 H+ + CMP + cardiolipin (1-16:0, 2-18:1, 3-16:1, 4-18:1)  (mitochondrial membrane)
   Genes: CRD1 [YDL142C]
   Note: NOTES: model.S(1588,1269) curated (PR #222)

416. CL synthase (1-16:1, 2-18:1, 3-16:1, 4-18:1), mitochondrial membrane (r_2583), EC 2.7.8.41
   CDP-diacylglycerol (1-16:1, 2-18:1) + phosphatidylglycerol (1-16:1, 2-18:1) -> 2 H+ + CMP + cardiolipin (1-16:1, 2-18:1, 3-16:1, 4-18:1)  (mitochondrial membrane)
   Genes: CRD1 [YDL142C]
   Note: NOTES: model.S(1588,1275) curated (PR #222)

417. PG phospholipase C (1-16:1, 2-18:1), mitochondrial membrane (r_3103), EC 3.1.4.-
   H2O + phosphatidylglycerol (1-16:1, 2-18:1) -> 2 H+ + glycerol 3-phosphate + diglyceride (1-16:1, 2-18:1)  (mitochondrial membrane)
   Genes: PGC1 [YPL206C]
   Note: NOTES: model.S(1588,1777) curated (PR #222)

418. CDP-diacylglycerol synthase (1-16:1, 2-16:1), mitochondrial membrane (r_2441), EC 2.7.7.41
   CTP + H+ + phosphatidate (1-16:1, 2-16:1) <-> diphosphate + CDP-diacylglycerol (1-16:1, 2-16:1)  (mitochondrial membrane)
   Genes: CDS1 [YBR029C]

419. CDP-diacylglycerol synthase (1-18:0, 2-16:1), mitochondrial membrane (r_2442), EC 2.7.7.41
   CTP + H+ + phosphatidate (1-18:0, 2-16:1) <-> diphosphate + CDP-diacylglycerol (1-18:0, 2-16:1)  (mitochondrial membrane)
   Genes: CDS1 [YBR029C]

420. CDP-diacylglycerol synthase (1-18:1, 2-16:1), mitochondrial membrane (r_2443), EC 2.7.7.41
   CTP + H+ + phosphatidate (1-18:1, 2-16:1) <-> diphosphate + CDP-diacylglycerol (1-18:1, 2-16:1)  (mitochondrial membrane)
   Genes: CDS1 [YBR029C]

421. CDP-diacylglycerol synthase (1-16:0, 2-18:1), mitochondrial membrane (r_2444), EC 2.7.7.41
   CTP + H+ + phosphatidate (1-16:0, 2-18:1) <-> diphosphate + CDP-diacylglycerol (1-16:0, 2-18:1)  (mitochondrial membrane)
   Genes: CDS1 [YBR029C]

422. CDP-diacylglycerol synthase (1-16:1, 2-18:1), mitochondrial membrane (r_2445), EC 2.7.7.41
   CTP + H+ + phosphatidate (1-16:1, 2-18:1) <-> diphosphate + CDP-diacylglycerol (1-16:1, 2-18:1)  (mitochondrial membrane)
   Genes: CDS1 [YBR029C]

423. PS decarboxylase (1-16:0, 2-16:1), mitochondrial membrane (r_2464), EC 4.1.1.65
   phosphatidyl-L-serine (1-16:0, 2-16:1) -> CO2 + phosphatidylethanolamine (1-16:0, 2-16:1)  (mitochondrial membrane)
   Genes: PSD1 [YNL169C]
   Note: NOTES: model.S(1588,1156) curated (PR #222)

424. PS decarboxylase (1-16:1, 2-16:1), mitochondrial membrane (r_2465), EC 4.1.1.65
   phosphatidyl-L-serine (1-16:1, 2-16:1) -> CO2 + phosphatidylethanolamine (1-16:1, 2-16:1)  (mitochondrial membrane)
   Genes: PSD1 [YNL169C]
   Note: NOTES: model.S(1588,1157) curated (PR #222)

425. PS decarboxylase (1-18:0, 2-16:1), mitochondrial membrane (r_2466), EC 4.1.1.65
   phosphatidyl-L-serine (1-18:0, 2-16:1) -> CO2 + phosphatidylethanolamine (1-18:0, 2-16:1)  (mitochondrial membrane)
   Genes: PSD1 [YNL169C]
   Note: NOTES: model.S(1588,1158) curated (PR #222)

426. PS decarboxylase (1-18:1, 2-16:1), mitochondrial membrane (r_2467), EC 4.1.1.65
   phosphatidyl-L-serine (1-18:1, 2-16:1) -> CO2 + phosphatidylethanolamine (1-18:1, 2-16:1)  (mitochondrial membrane)
   Genes: PSD1 [YNL169C]
   Note: NOTES: model.S(1588,1159) curated (PR #222)

427. PS decarboxylase (1-16:0, 2-18:1), mitochondrial membrane (r_2468), EC 4.1.1.65
   phosphatidyl-L-serine (1-16:0, 2-18:1) -> CO2 + phosphatidylethanolamine (1-16:0, 2-18:1)  (mitochondrial membrane)
   Genes: PSD1 [YNL169C]
   Note: NOTES: model.S(1588,1160) curated (PR #222)

428. PS decarboxylase (1-16:1, 2-18:1), mitochondrial membrane (r_2469), EC 4.1.1.65
   phosphatidyl-L-serine (1-16:1, 2-18:1) -> CO2 + phosphatidylethanolamine (1-16:1, 2-18:1)  (mitochondrial membrane)
   Genes: PSD1 [YNL169C]
   Note: NOTES: model.S(1588,1161) curated (PR #222)

429. PS decarboxylase (1-18:0, 2-18:1), mitochondrial membrane (r_2470), EC 4.1.1.65
   phosphatidyl-L-serine (1-18:0, 2-18:1) -> CO2 + phosphatidylethanolamine (1-18:0, 2-18:1)  (mitochondrial membrane)
   Genes: PSD1 [YNL169C]
   Note: NOTES: model.S(1588,1162) curated (PR #222)

430. PS decarboxylase (1-18:1, 2-18:1), mitochondrial membrane (r_2471), EC 4.1.1.65
   phosphatidyl-L-serine (1-18:1, 2-18:1) -> CO2 + phosphatidylethanolamine (1-18:1, 2-18:1)  (mitochondrial membrane)
   Genes: PSD1 [YNL169C]
   Note: NOTES: model.S(1588,1163) curated (PR #222)

431. PS decarboxylase (1-16:0, 2-16:1), Golgi membrane (r_2472), EC 4.1.1.65
   phosphatidyl-L-serine (1-16:0, 2-16:1) -> CO2 + phosphatidylethanolamine (1-16:0, 2-16:1)  (Golgi membrane)
   Genes: PSD2 [YGR170W]
   Note: NOTES: model.S(1640,1164) curated (PR #222)

432. PS decarboxylase (1-16:1, 2-16:1), Golgi membrane (r_2473), EC 4.1.1.65
   phosphatidyl-L-serine (1-16:1, 2-16:1) -> CO2 + phosphatidylethanolamine (1-16:1, 2-16:1)  (Golgi membrane)
   Genes: PSD2 [YGR170W]
   Note: NOTES: model.S(1640,1165) curated (PR #222)

433. PS decarboxylase (1-18:0, 2-16:1), Golgi membrane (r_2474), EC 4.1.1.65
   phosphatidyl-L-serine (1-18:0, 2-16:1) -> CO2 + phosphatidylethanolamine (1-18:0, 2-16:1)  (Golgi membrane)
   Genes: PSD2 [YGR170W]
   Note: NOTES: model.S(1640,1166) curated (PR #222)

434. PS decarboxylase (1-18:1, 2-16:1), Golgi membrane (r_2475), EC 4.1.1.65
   phosphatidyl-L-serine (1-18:1, 2-16:1) -> CO2 + phosphatidylethanolamine (1-18:1, 2-16:1)  (Golgi membrane)
   Genes: PSD2 [YGR170W]
   Note: NOTES: model.S(1640,1167) curated (PR #222)

435. PS decarboxylase (1-16:0, 2-18:1), Golgi membrane (r_2476), EC 4.1.1.65
   phosphatidyl-L-serine (1-16:0, 2-18:1) -> CO2 + phosphatidylethanolamine (1-16:0, 2-18:1)  (Golgi membrane)
   Genes: PSD2 [YGR170W]
   Note: NOTES: model.S(1640,1168) curated (PR #222)

436. PS decarboxylase (1-16:1, 2-18:1), Golgi membrane (r_2477), EC 4.1.1.65
   phosphatidyl-L-serine (1-16:1, 2-18:1) -> CO2 + phosphatidylethanolamine (1-16:1, 2-18:1)  (Golgi membrane)
   Genes: PSD2 [YGR170W]
   Note: NOTES: model.S(1640,1169) curated (PR #222)

437. PS decarboxylase (1-18:0, 2-18:1), Golgi membrane (r_2478), EC 4.1.1.65
   phosphatidyl-L-serine (1-18:0, 2-18:1) -> CO2 + phosphatidylethanolamine (1-18:0, 2-18:1)  (Golgi membrane)
   Genes: PSD2 [YGR170W]
   Note: NOTES: model.S(1640,1170) curated (PR #222)

438. PS decarboxylase (1-18:1, 2-18:1), Golgi membrane (r_2479), EC 4.1.1.65
   phosphatidyl-L-serine (1-18:1, 2-18:1) -> CO2 + phosphatidylethanolamine (1-18:1, 2-18:1)  (Golgi membrane)
   Genes: PSD2 [YGR170W]
   Note: NOTES: model.S(1640,1171) curated (PR #222)

439. PS decarboxylase (1-16:0, 2-16:1), vacuolar membrane (r_2480), EC 4.1.1.65
   phosphatidyl-L-serine (1-16:0, 2-16:1) -> CO2 + phosphatidylethanolamine (1-16:0, 2-16:1)  (vacuolar membrane)
   Genes: PSD2 [YGR170W]
   Note: NOTES: model.S(1658,1172) curated (PR #222)

440. PS decarboxylase (1-16:1, 2-16:1), vacuolar membrane (r_2481), EC 4.1.1.65
   phosphatidyl-L-serine (1-16:1, 2-16:1) -> CO2 + phosphatidylethanolamine (1-16:1, 2-16:1)  (vacuolar membrane)
   Genes: PSD2 [YGR170W]
   Note: NOTES: model.S(1658,1173) curated (PR #222)

441. PS decarboxylase (1-18:0, 2-16:1), vacuolar membrane (r_2482), EC 4.1.1.65
   phosphatidyl-L-serine (1-18:0, 2-16:1) -> CO2 + phosphatidylethanolamine (1-18:0, 2-16:1)  (vacuolar membrane)
   Genes: PSD2 [YGR170W]
   Note: NOTES: model.S(1658,1174) curated (PR #222)